One carbon pool by folate in Saccharomyces cerevisiae S288C
Subsystem of Model Exported from COBRA Toolbox (hongzhonglu/yeast_GEM_multi_omics_analysis), a genome-scale metabolic model of Saccharomyces cerevisiae S288C. It holds 4 reactions and 3 genes.

- 5,10-methylenetetrahydrofolate + H+ + NADPH => 5-methyltetrahydrofolate + NADP(+) in the cytoplasm. 5,10-methylenetetrahydrofolate reductase (NADPH), encoded by MET13 or MET12. model.S(601,63) curated (PR #222)
- 5,10-methylenetetrahydrofolate + NADP(+) <=> 5,10-methenyl-THF + NADPH in the cytoplasm. methylenetetrahydrofolate dehydrogenase (NADP), encoded by ADE3.
- 5,10-methenyl-THF + H2O <=> 10-formyl-THF + H+ in the cytoplasm. methenyltetrahydrofolate cyclohydrolase, encoded by ADE3.
- ATP + formate + THF <=> 10-formyl-THF + ADP + phosphate in the cytoplasm. formate-tetrahydrofolate ligase, encoded by ADE3.

Genes: MET13, MET12, ADE3